One subsystem of pfal_T (Chenmengpin/computational-biology), a genome-scale metabolic model of Plasmodium falciparum 3D7: 21 reactions and 6 genes.

1. Dolichol diphosphate phosphatase (11 subunit)
   Dolichol(11subunits)diphosphate + H2O → Dolichol(11subunits)phosphate + H+ + Phosphate  (cytosol)

2. Dolichol diphosphate phosphatase (12 subunit)
   Dolichol(12subunits)diphosphate + H2O → Dolichol(12subunits)phosphate + H+ + Phosphate  (cytosol)

3. Dolichyl-phosphate (12 subunits) D-mannosyltransferase
   Dolichol(12subunits)phosphate + GDP-D-mannose → Dolichylphosphate(12subunits)D-mannose + GDP  (cytosol)
   Genes: DPM1

4. nucleoside-diphosphate kinase (ATP:GDP), EC 2.7.4.6
   ATP + GDP ⇌ ADP + GTP  (cytosol)
   Genes: PF3D7_0605600 or NDK

5. nucleoside-diphosphate kinase (ATP:UDP), EC 2.7.4.6
   ATP + UDP ⇌ ADP + UTP  (cytosol)
   Genes: NDK or PF3D7_0605600

6. nucleoside-diphosphate kinase (ATP:dTDP), EC 2.7.4.6
   ATP + dTDP ⇌ ADP + dTTP  (cytosol)
   Genes: NDK or PF3D7_0605600

7. nucleoside-diphosphate kinase (ATP:dGDP), EC 2.7.4.6
   ATP + dGDP ⇌ ADP + dGTP  (cytosol)
   Genes: NDK or PF3D7_0605600

8. nucleoside-diphosphate kinase (ATP:dCDP), EC 2.7.4.6
   ATP + dCDP ⇌ ADP + dCTP  (cytosol)
   Genes: NDK or PF3D7_0605600

9. nucleoside-diphosphate kinase (ATP:dADP), EC 2.7.4.6
   ATP + dADP ⇌ ADP + dATP  (cytosol)
   Genes: NDK or PF3D7_0605600

10. phosphatidic acid phosphatase (C16:0, C16:0)
   H2O + phosphatidicacid(plasmodium,C16:0,C16:0) → diacylglycerol(plasmodium,C16:0,C16:0) + Phosphate  (cytosol)
   Genes: PF3D7_0303200 or PAP2

11. phosphatidic acid phosphatase (C16:0, C18:0)
   H2O + phosphatidicacid(plasmodium,C16:0,C18:0) → diacylglycerol(plasmodium,C16:0,C18:0) + Phosphate  (cytosol)
   Genes: PF3D7_0303200 or PAP2

12. phosphatidic acid phosphatase (C16:0, C18:1)
   H2O + phosphatidicacid(plasmodium,C16:0,C18:1) → diacylglycerol(plasmodium,C16:0,C18:1) + Phosphate  (cytosol)
   Genes: PF3D7_0303200 or PAP2

13. phosphatidic acid phosphatase (C16:0, C18:2)
   phosphatidicacid(plasmodium,C16:0,C18:2) + H2O → diacylglycerol(plasmodium,C16:0,C18:2) + Phosphate  (cytosol)
   Genes: PF3D7_0303200 or PAP2

14. phosphatidic acid phosphatase (C18:0, C18:0)
   H2O + phosphatidicacid(plasmodium,C18:0,C18:0) → diacylglycerol(plasmodium,C18:0,C18:0) + Phosphate  (cytosol)
   Genes: PF3D7_0303200 or PAP2

15. phosphatidic acid phosphatase (C18:0, C18:1)
   H2O + phosphatidicacid(plasmodium,C18:0,C18:1) → diacylglycerol(plasmodium,C18:0,C18:1) + Phosphate  (cytosol)
   Genes: PF3D7_0303200 or PAP2

16. phosphatidic acid phosphatase (C18:1,C18:1)
   H2O + phosphatidicacid(plasmodium,C18:1,C18:1) → diacylglycerol(plasmodium,C18:1,C18:1) + Phosphate  (cytosol)
   Genes: PF3D7_0303200 or PAP2

17. phosphatidic acid phosphatase (C18:1,C18:2)
   phosphatidicacid(plasmodium,C18:1,C18:2) + H2O → diacylglycerol(plasmodium,C18:1,C18:2) + Phosphate  (cytosol)
   Genes: PF3D7_0303200 or PAP2

18. phosphatidic acid phosphatase (C18:2, C18:2)
   phosphatidicacid(plasmodium,C18:2,C18:2) + H2O → diacylglycerol(plasmodium,C18:2,C18:2) + Phosphate  (cytosol)
   Genes: PF3D7_0303200 or PAP2

19. Dolichol kinase (11 subunits)
   CTP + Dolichol(11subunits) → CDP + Dolichol(11subunits)phosphate + H+  (cytosol)
   Genes: PF3D7_0109900

20. nucleoside-diphosphate kinase (ATP:CDP), EC 2.7.4.6
   ATP + CDP ⇌ ADP + CTP  (cytosol)
   Genes: NDK or PF3D7_0605600

21. Dolichol kinase (12 subunits)
   CTP + Dolichol(12subunits) → CDP + Dolichol(12subunits)phosphate + H+  (cytosol)
   Genes: PF3D7_0109900

Subsystem: Dolichol metabolism